Membrane bioenergetics in an organism or community that the file does not name
Subsystem of YK0001 (franciscozorrilla/melanie_screen_GEMs), a genome-scale metabolic model of an organism or community that the file does not name. It holds 3 reactions and 4 genes.
The model file names no subsystems; reactions are grouped by the subsystem or pathway that their identifiers have in BiGG, VMH, KEGG or MetaCyc, so a group may be only a fragment of its pathway.

1. FMN reductase  NADPH dependent
   FMN + H+ + NADPH => NADP+ + Flavin mononucleotide reduced  (cytosol)
   Genes: NZ_CP059048_1_475

2. Menaquinol oxidase  71 protons
   2 H+ [cytosol] + 0.5 O2 [cytosol] + Menaquinol 7 [cytosol] => H2O [cytosol] + 2 H+ [extracellular space] + Menaquinone 7 [cytosol]
   Genes: NZ_CP059048_1_628 and NZ_CP059048_1_629

3. NADH dehydrogenase  Menaquinone 7  no proton
   H+ + NADH + Menaquinone 7 => NAD+ + Menaquinol 7  (cytosol)
   Genes: NZ_CP059048_1_742